Histidine metabolism in Staphylococcus aureus subsp aureus 21264
Subsystem of AGORA2 Staphylococcus aureus subsp aureus 21264, a genome-scale metabolic model of Staphylococcus aureus subsp aureus 21264, version 2.01. It holds 17 reactions and 16 genes.

1. ATP phosphoribosyltransferase (ATPPRT), EC 2.4.2.17
   ATP + 5-Phospho-alpha-D-ribose 1-diphosphate => Diphosphate + 1-(5-Phosphoribosyl)-ATP  (cytosol)
   Genes: 904746.3.565_2.peg

2. phosphoribosyl-ATP pyrophosphatase (PRATPP), EC 3.6.1.31
   Water + 1-(5-Phosphoribosyl)-ATP => proton + Diphosphate + 1-(5-Phosphoribosyl)-AMP  (cytosol)
   Genes: 904746.3.557_5_4.peg

3. phosphoribosyl-AMP cyclohydrolase (PRAMPC), EC 3.5.4.19
   Water + 1-(5-Phosphoribosyl)-AMP => 1-(5-Phosphoribosyl)-5-[(5-phosphoribosylamino)methylideneamino]imidazole-4-carboxamide  (cytosol)
   Genes: 904746.3.557_5_4.peg

4. 1-(5-phosphoribosyl)-5-[(5-phosphoribosylamino)methylideneamino)imidazole-4-carboxamide isomerase (PRMICI), EC 5.3.1.16
   1-(5-Phosphoribosyl)-5-[(5-phosphoribosylamino)methylideneamino]imidazole-4-carboxamide <=> 5-[(5-phospho-1-deoxyribulos-1-ylamino)methylideneamino]-1-(5-phosphoribosyl)imidazole-4-carboxamide  (cytosol)
   Genes: 904746.3.559_6.peg

5. Imidazole-glycerol-3-phosphate synthase (IG3PS), EC 2.4.2.-
   L-glutamine + 5-[(5-phospho-1-deoxyribulos-1-ylamino)methylideneamino]-1-(5-phosphoribosyl)imidazole-4-carboxamide => 5-Amino-1-(5-Phospho-D-ribosyl)imidazole-4-carboxamide + D-erythro-1-(Imidazol-4-yl)glycerol 3-phosphate + L-glutamate + proton  (cytosol)
   Genes: 904746.3.560_7.peg

6. imidazoleglycerol-phosphate dehydratase (IGPDH), EC 4.2.1.19
   D-erythro-1-(Imidazol-4-yl)glycerol 3-phosphate => Water + 3-(Imidazol-4-yl)-2-oxopropyl phosphate  (cytosol)
   Genes: 904746.3.561_8.peg

7. Histidinol-phosphate aminotransferase (EC 2.6.1.9) (HSTPTr)
   2-Oxoglutarate + L-Histidinol phosphate <=> L-glutamate + 3-(Imidazol-4-yl)-2-oxopropyl phosphate  (cytosol)
   Genes: SA21264_RS11750 and SA21264_RS07005

8. histidinol-phosphatase (HISTP), EC 3.1.3.15
   Water + L-Histidinol phosphate => L-Histidinol + hydrogenphosphate  (cytosol)

9. histidinol dehydrogenase (HISTD), EC 1.1.1.23
   Water + L-Histidinol + 2 Nicotinamide adenine dinucleotide => 3 proton + L-histidine + 2 Nicotinamide adenine dinucleotide - reduced  (cytosol)
   Genes: 904746.3.563_15.peg

10. Histidase (HISD), EC 4.3.1.3
   L-histidine => Ammonium + Urocanate  (cytosol)
   Genes: SA21264_RS10845

11. Urocanase (URCN), EC 4.2.1.49
   Water + Urocanate => 4-Imidazolone-5-propanoate  (cytosol)
   Genes: SA21264_RS04720

12. Imidazolonepropionase (IZPN), EC 3.5.2.7
   4-Imidazolone-5-propanoate + Water => N-Formimidoyl-L-glutamate + proton  (cytosol)
   Genes: SA21264_RS04725

13. formimidoylglutamase (FGLU), EC 3.5.3.8
   N-Formimidoyl-L-glutamate + Water + proton => Formamide + L-glutamate  (cytosol)
   Genes: SA21264_RS04705

14. L-histidinol:NAD+ oxidoreductase (HISTDOX)
   L-Histidinol + Nicotinamide adenine dinucleotide <=> proton + L-Histidinal + Nicotinamide adenine dinucleotide - reduced  (cytosol)
   Genes: SA21264_RS07010

15. L-histidinal:NAD+ oxidoreductase (HISTLOX)
   Water + L-Histidinal + Nicotinamide adenine dinucleotide => 2 proton + L-histidine + Nicotinamide adenine dinucleotide - reduced  (cytosol)
   Genes: SA21264_RS07010

16. Imidazole Acetaldeyde Dehydrogenase (IMACTD), EC 1.2.1.3
   Water + imidazole-4-acetaldehyde + Nicotinamide adenine dinucleotide => 2 proton + imidazol-4-ylacetate + Nicotinamide adenine dinucleotide - reduced  (cytosol)
   Genes: SA21264_RS10615 or SA21264_RS09725

17. iad[c] amidohydrolase (INHINDH), EC 3.5.1.4
   Water + Indole-3-acetamide => indole-3-acetate + Ammonium  (cytosol)
   Genes: SA21264_RS04470

Genes: 904746.3.565_2.peg, SA21264_RS04705, SA21264_RS10845, 904746.3.563_15.peg, SA21264_RS07010, SA21264_RS11750, SA21264_RS07005, 904746.3.560_7.peg, 904746.3.561_8.peg, SA21264_RS10615, SA21264_RS09725, SA21264_RS04470, SA21264_RS04725, 904746.3.557_5_4.peg, 904746.3.559_6.peg, SA21264_RS04720